Pathway: Microbial metabolism in diverse environments - Azospira oryzae (part 2 of 2)
KEGG pathway dsu01120
Organism: Azospira oryzae (Prokaryotes > Bacteria > Betaproteobacteria > Azospira)
Genes are placed on KEGG's reference pathway by orthology. The organism may not use every step.

[Further reactions]
  Pyruvate <=> Phosphoenolpyruvate. ATP + Pyruvate <=> ADP + Phosphoenolpyruvate (R00200, EC 2.7.1.40). Catalysed by pyruvate kinase: Dsui_0052.
  Pyruvate <=> Acetyl-CoA. Pyruvate + CoA + NAD+ <=> Acetyl-CoA + CO2 + NADH + H+ (R00209, EC 1.2.1.104). Catalysed by pyruvate dehydrogenase E1 component: Dsui_1578; dihydrolipoyl dehydrogenase: Dsui_1576, Dsui_2219; pyruvate dehydrogenase E2 component (dihydrolipoyllysine-residue acetyltransferase): Dsui_1577.
  Succinate semialdehyde <=> Succinate. Succinate semialdehyde + NAD+ + H2O <=> Succinate + NADH + H+ (R00713, EC 1.2.1.16). Catalysed by succinate-semialdehyde dehydrogenase / glutarate-semialdehyde dehydrogenase: Dsui_0437.
  Succinate semialdehyde <=> Succinate. Succinate semialdehyde + NADP+ + H2O <=> Succinate + NADPH + H+ (R00714, EC 1.2.1.16, 1.2.1.79). Catalysed by succinate-semialdehyde dehydrogenase / glutarate-semialdehyde dehydrogenase: Dsui_0437.
  (S)-3-Hydroxybutanoyl-CoA <=> Acetoacetyl-CoA. (S)-3-Hydroxybutanoyl-CoA + NADP+ <=> Acetoacetyl-CoA + NADPH + H+ (R01976, EC 1.1.1.157). Catalysed by 3-hydroxybutyryl-CoA dehydrogenase: Dsui_2330.
  Oxaloacetate <=> Phosphoenolpyruvate. GTP + Oxaloacetate <=> GDP + Phosphoenolpyruvate + CO2 (R00431, EC 4.1.1.32). Catalysed by phosphoenolpyruvate carboxykinase (GTP): Dsui_0131.
  Oxaloacetate <=> Phosphoenolpyruvate. ITP + Oxaloacetate <=> IDP + Phosphoenolpyruvate + CO2 (R00726, EC 4.1.1.32). Catalysed by phosphoenolpyruvate carboxykinase (GTP): Dsui_0131.
  L-Glutamate <=> L-Glutamine. 2 L-Glutamate + NADP+ <=> L-Glutamine + 2-Oxoglutarate + NADPH + H+ (R00114, EC 1.4.1.13). Catalysed by glutamate synthase (NADPH) large chain: Dsui_1096; glutamate synthase (NADPH) small chain: Dsui_1097.
  2-Oxoglutarate <=> Succinyl-CoA. 2-Oxoglutarate + CoA + NAD+ <=> Succinyl-CoA + CO2 + NADH + H+ (R08549, EC 1.2.1.105). Catalysed by 2-oxoglutarate dehydrogenase E1 component: Dsui_2217; dihydrolipoyl dehydrogenase: Dsui_1576, Dsui_2219; 2-oxoglutarate dehydrogenase E2 component (dihydrolipoamide succinyltransferase): Dsui_2218.
  L-Glutamate <=> L-Glutamyl-tRNA(Glu). tRNA(Glu) + L-Glutamate + ATP <=> L-Glutamyl-tRNA(Glu) + Diphosphate + AMP (R05578, EC 6.1.1.17). Catalysed by glutamyl-tRNA synthetase: Dsui_2789.
  L-Glutamyl-tRNA(Glu) <=> (S)-4-Amino-5-oxopentanoate. L-Glutamyl-tRNA(Glu) + NADPH + H+ <=> (S)-4-Amino-5-oxopentanoate + tRNA(Glu) + NADP+ (R04109, EC 1.2.1.70). Catalysed by glutamyl-tRNA reductase: Dsui_0121.
  (S)-4-Amino-5-oxopentanoate <=> 5-Aminolevulinate. 5-Aminolevulinate <=> (S)-4-Amino-5-oxopentanoate (R02272, EC 5.4.3.8). Catalysed by glutamate-1-semialdehyde 2,1-aminomutase: Dsui_0664.
  5-Aminolevulinate <=> Porphobilinogen. 2 5-Aminolevulinate <=> Porphobilinogen + 2 H2O (R00036, EC 4.2.1.24). Catalysed by porphobilinogen synthase: Dsui_1306.
  Porphobilinogen <=> Hydroxymethylbilane. 4 Porphobilinogen + H2O <=> Hydroxymethylbilane + 4 Ammonia (R00084, EC 2.5.1.61). Catalysed by hydroxymethylbilane synthase: Dsui_1602.
  Hydroxymethylbilane <=> Uroporphyrinogen III. Hydroxymethylbilane <=> Uroporphyrinogen III + H2O (R03165, EC 4.2.1.75). Catalysed by uroporphyrinogen-III synthase: Dsui_1601.
  Uroporphyrinogen III <=> Precorrin 2. 2 S-Adenosyl-L-methionine + Uroporphyrinogen III <=> 2 S-Adenosyl-L-homocysteine + Precorrin 2 (R03194, EC 2.1.1.107). Catalysed by uroporphyrin-III C-methyltransferase: Dsui_2969, Dsui_3319; uroporphyrin-III C-methyltransferase: Dsui_1600.
  Isocitrate <=> Glyoxylate. Isocitrate <=> Succinate + Glyoxylate (R00479, EC 4.1.3.1). Catalysed by isocitrate/methylisocitrate lyase: Dsui_0011.
  D-Fructose 6-phosphate <=> D-Erythrose 4-phosphate. D-Fructose 6-phosphate + Orthophosphate <=> Acetyl phosphate + D-Erythrose 4-phosphate + H2O (R00761, EC 4.1.2.22). Catalysed by xylulose-5-phosphate/fructose-6-phosphate phosphoketolase: Dsui_0424.
  D-Fructose 6-phosphate <=> D-Fructose 1,6-bisphosphate. Diphosphate + D-Fructose 6-phosphate <=> Orthophosphate + D-Fructose 1,6-bisphosphate (R00764, EC 2.7.1.90). Catalysed by ATP-dependent phosphofructokinase / diphosphate-dependent phosphofructokinase: Dsui_3261.
  D-Ribose 5-phosphate <=> 5-Phospho-alpha-D-ribose 1-diphosphate. ATP + D-Ribose 5-phosphate <=> AMP + 5-Phospho-alpha-D-ribose 1-diphosphate (R01049, EC 2.7.6.1). Catalysed by ribose-phosphate pyrophosphokinase: Dsui_1036.
  D-Lysine <=> 6-Amino-2-oxohexanoate. D-Lysine + 2-Oxo acid <=> 6-Amino-2-oxohexanoate + D-Amino acid (R02851, EC 2.6.1.21). Catalysed by D-alanine transaminase: Dsui_0900.
  L-Serine <=> O-Acetyl-L-serine. L-Serine + Acetyl-CoA <=> O-Acetyl-L-serine + CoA (R00586, EC 2.3.1.30). Catalysed by serine O-acetyltransferase: Dsui_2113, Dsui_2368.
  Hydrogen sulfide + O-Acetyl-L-serine <=> Acetate + L-Cysteine. O-Acetyl-L-serine + Hydrogen sulfide <=> L-Cysteine + Acetate (R00897, EC 2.5.1.47). Catalysed by cysteine synthase: Dsui_2521, Dsui_3208.
  L-Serine <=> 5,10-Methylenetetrahydromethanopterin. L-Serine + 5,6,7,8-Tetrahydromethanopterin <=> 5,10-Methylenetetrahydromethanopterin + Glycine + H2O (R09099, EC 2.1.2.1). Catalysed by glycine hydroxymethyltransferase: Dsui_1265, Dsui_2254.
  2-Phospho-D-glycerate <=> 3-Phospho-D-glycerate (R01518, EC 5.4.2.11, 5.4.2.12). Catalysed by 2,3-bisphosphoglycerate-independent phosphoglycerate mutase: Dsui_2175; 2,3-bisphosphoglycerate-dependent phosphoglycerate mutase: Dsui_1264.
  alpha-D-Glucose 6-phosphate <=> beta-D-Fructose 6-phosphate (R02740, EC 5.3.1.9). Catalysed by glucose-6-phosphate isomerase: Dsui_1239.
  3-Fumarylpyruvate <=> Fumarate + Pyruvate. 3-Fumarylpyruvate + H2O <=> Fumarate + Pyruvate (R01085, EC 3.7.1.20). Catalysed by fumarylpyruvate hydrolase: Dsui_1428.
  4-Hydroxybenzoate <=> Phenol. 4-Hydroxybenzoate <=> Phenol + CO2 (R01238, EC 4.1.1.61). Catalysed by flavin prenyltransferase: Dsui_0993.
  Formate <=> CO2. Formate + NAD+ <=> H+ + CO2 + NADH (R00519, EC 1.17.1.9). Catalysed by formate dehydrogenase major subunit: Dsui_3282; formate dehydrogenase iron-sulfur subunit: Dsui_3281; formate dehydrogenase subunit gamma: Dsui_3280.
  L-Aspartate 4-semialdehyde <=> (2S,4S)-4-Hydroxy-2,3,4,5-tetrahydrodipicolinate. L-Aspartate 4-semialdehyde + Pyruvate <=> (2S,4S)-4-Hydroxy-2,3,4,5-tetrahydrodipicolinate + H2O (R10147, EC 4.3.3.7). Catalysed by 4-hydroxy-tetrahydrodipicolinate synthase: Dsui_1977.
  3-Hydroxypimeloyl-CoA <=> 3-Oxopimeloyl-CoA. 3-Hydroxypimeloyl-CoA + NAD+ <=> 3-Oxopimeloyl-CoA + NADH + H+ (R05305, EC 1.1.1.35). Catalysed by 3-hydroxyacyl-CoA dehydrogenase / enoyl-CoA hydratase / 3-hydroxybutyryl-CoA epimerase: Dsui_0323; 3-hydroxyacyl-CoA dehydrogenase: Dsui_0318.
  3-Oxopimeloyl-CoA <=> Glutaryl-CoA. 3-Oxopimeloyl-CoA + CoA <=> Glutaryl-CoA + Acetyl-CoA (R05586, EC 2.3.1.16). Catalysed by acetyl-CoA acyltransferase: Dsui_0317.
  Ammonia <=> L-Glutamine. ATP + L-Glutamate + Ammonia <=> ADP + Orthophosphate + L-Glutamine (R00253, EC 6.3.1.2). Catalysed by glutamine synthetase: Dsui_1048.
  Acrylic acid <=> Propenoyl-CoA. Acetyl-CoA + Acrylic acid <=> Acetate + Propenoyl-CoA (R05509, EC 2.8.3.12). Catalysed by glutaconate CoA-transferase, subunit A: Dsui_2118; glutaconate CoA-transferase, subunit B: Dsui_2117.
  O-Succinyl-L-homoserine + Hydrogen sulfide <=> L-Homocysteine + Succinate (R01288, EC 2.5.1.48, 2.5.1.-). Catalysed by cystathionine gamma-synthase: Dsui_0429; O-succinylhomoserine sulfhydrylase: Dsui_3185.
  Hydrogen sulfide <=> Polysulfide. n Hydrogen sulfide + n Quinone <=> Polysulfide + n Hydroquinone (R10152, EC 1.8.5.4). Catalysed by sulfide:quinone oxidoreductase: Dsui_3442.
  Nitrogen <=> Ammonia. 16 ATP + Nitrogen + 8 Reduced ferredoxin + 8 H+ + 16 H2O <=> 16 Orthophosphate + 16 ADP + 8 Oxidized ferredoxin + 2 Ammonia + Hydrogen (R05185, EC 1.18.6.1). Catalysed by nitrogenase molybdenum-iron protein alpha chain: Dsui_0956; nitrogenase iron protein NifH: Dsui_0955; nitrogenase molybdenum-iron protein beta chain: Dsui_0957.
  Thiosulfate <=> Sulfite. Thiosulfate + Cyanide ion <=> Sulfite + Thiocyanate (R01931, EC 2.8.1.1). Catalysed by thiosulfate/3-mercaptopyruvate sulfurtransferase: Dsui_3504.
  Thiosulfate <=> Tetrathionate. Tetrathionate + 2 e- <=> 2 Thiosulfate (R10150). Catalysed by tetrathionate reductase subunit A: Dsui_2510; tetrathionate reductase subunit B: Dsui_2508; tetrathionate reductase subunit C: Dsui_2509.
  D-Glucose 1-phosphate <=> UDP-glucose. UTP + D-Glucose 1-phosphate <=> Diphosphate + UDP-glucose (R00289, EC 2.7.7.9). Catalysed by UTP--glucose-1-phosphate uridylyltransferase: Dsui_2700.
  UDP-glucose <=> UDP-glucuronate. UDP-glucose + H2O + 2 NAD+ <=> UDP-glucuronate + 2 NADH + 2 H+ (R00286, EC 1.1.1.22). Catalysed by UDPglucose 6-dehydrogenase: Dsui_1947.
  O-Phospho-L-serine <=> L-Serine. O-Phospho-L-serine + H2O <=> L-Serine + Orthophosphate (R00582, EC 3.1.3.3). Catalysed by phosphoserine phosphatase: Dsui_2379; phosphoserine / homoserine phosphotransferase: Dsui_0761.
  Ethanol <=> Acetaldehyde. Ethanol + NAD+ <=> Acetaldehyde + NADH + H+ (R00754, EC 1.1.1.1). Catalysed by alcohol dehydrogenase, propanol-preferring: Dsui_2228.
  D-Fructose 1-phosphate <=> Glycerone phosphate. D-Fructose 1-phosphate <=> Glycerone phosphate + D-Glyceraldehyde (R02568, EC 4.1.2.13). Catalysed by fructose-bisphosphate aldolase, class II: Dsui_0050.
  D-Glucose 1-phosphate <=> alpha-D-Glucose 6-phosphate (R00959, EC 5.4.2.2). Catalysed by phosphomannomutase / phosphoglucomutase: Dsui_3344.
  Butanoyl-CoA <=> Crotonoyl-CoA. Butanoyl-CoA + FAD <=> FADH2 + Crotonoyl-CoA (R01175, EC 1.3.8.1). Catalysed by butyryl-CoA dehydrogenase: Dsui_0977.
  Benzoyl phosphate <=> Benzoate. Benzoyl phosphate + H2O <=> Benzoate + Orthophosphate (R01421, EC 3.6.1.7). Catalysed by acylphosphatase: Dsui_1251.
  L-Homoserine <=> O-Phospho-L-homoserine. ATP + L-Homoserine <=> ADP + O-Phospho-L-homoserine (R01771, EC 2.7.1.39). Catalysed by phosphoserine / homoserine phosphotransferase: Dsui_0761; homoserine kinase type II: Dsui_0456.
  O-Phospho-L-homoserine <=> L-Threonine. O-Phospho-L-homoserine + H2O <=> L-Threonine + Orthophosphate (R01466, EC 4.2.3.1). Catalysed by threonine synthase: Dsui_2904.
  L-Homoserine <=> L-Aspartate 4-semialdehyde. L-Homoserine + NAD+ <=> L-Aspartate 4-semialdehyde + NADH + H+ (R01773, EC 1.1.1.3). Catalysed by homoserine dehydrogenase: Dsui_2907.
  L-Homoserine <=> L-Aspartate 4-semialdehyde. L-Homoserine + NADP+ <=> L-Aspartate 4-semialdehyde + NADPH + H+ (R01775, EC 1.1.1.3). Catalysed by homoserine dehydrogenase: Dsui_2907.
  L-Homoserine <=> O-Succinyl-L-homoserine. Succinyl-CoA + L-Homoserine <=> CoA + O-Succinyl-L-homoserine (R01777, EC 2.3.1.46). Catalysed by homoserine O-acetyltransferase/O-succinyltransferase: Dsui_0741.
  (4R,7R)-4-Isopropenyl-7-methyl-2-oxo-oxepanone <=> (3R)-6-Hydroxy-3-isopropenyl-heptanoate. (4R,7R)-4-Isopropenyl-7-methyl-2-oxo-oxepanone + H2O <=> (3R)-6-Hydroxy-3-isopropenyl-heptanoate (R06390, EC 3.1.1.83). Catalysed by epsilon-lactone hydrolase: Dsui_1821.
  epsilon-Caprolactone <=> 6-Hydroxyhexanoic acid. epsilon-Caprolactone + H2O <=> 6-Hydroxyhexanoic acid (R03751, EC 3.1.1.83). Catalysed by epsilon-lactone hydrolase: Dsui_1821.
  N-Succinyl-LL-2,6-diaminoheptanedioate <=> LL-2,6-Diaminoheptanedioate. N-Succinyl-LL-2,6-diaminoheptanedioate + H2O <=> Succinate + LL-2,6-Diaminoheptanedioate (R02734, EC 3.5.1.18). Catalysed by succinyl-diaminopimelate desuccinylase: Dsui_2711.
  LL-2,6-Diaminoheptanedioate <=> meso-2,6-Diaminoheptanedioate (R02735, EC 5.1.1.7). Catalysed by diaminopimelate epimerase: Dsui_0649.
  meso-2,6-Diaminoheptanedioate <=> L-Lysine. meso-2,6-Diaminoheptanedioate <=> L-Lysine + CO2 (R00451, EC 4.1.1.20). Catalysed by diaminopimelate decarboxylase: Dsui_1182.
  L-Fuculose 1-phosphate <=> (S)-Lactaldehyde + Glycerone phosphate. L-Fuculose 1-phosphate <=> Glycerone phosphate + (S)-Lactaldehyde (R02262, EC 4.1.2.17). Catalysed by L-fuculose-phosphate aldolase: Dsui_3380.
  2-Carboxy-2,5-dihydro-5-oxofuran-2-acetate <=> 2-Oxo-2,3-dihydrofuran-5-acetate. 2-Carboxy-2,5-dihydro-5-oxofuran-2-acetate <=> 2-Oxo-2,3-dihydrofuran-5-acetate + CO2 (R03470, EC 4.1.1.44). Catalysed by 4-carboxymuconolactone decarboxylase: Dsui_2351.
  3-Hydroxy-3-(4-methylpent-3-en-1-yl)glutaryl-CoA <=> 7-Methyl-3-oxo-6-octenoyl-CoA. 3-Hydroxy-3-(4-methylpent-3-en-1-yl)glutaryl-CoA <=> 7-Methyl-3-oxo-6-octenoyl-CoA + Acetate (R08090, EC 4.1.3.4). Catalysed by hydroxymethylglutaryl-CoA lyase: Dsui_0984.
  7-Methyl-3-oxo-6-octenoyl-CoA <=> 5-Methylhex-4-enoyl-CoA + Acetyl-CoA. 7-Methyl-3-oxo-6-octenoyl-CoA + CoA <=> 5-Methylhex-4-enoyl-CoA + Acetyl-CoA (R08091, EC 2.3.1.16). Catalysed by acetyl-CoA acyltransferase: Dsui_0317.
  (2E)-5-Methylhexa-2,4-dienoyl-CoA <=> 3-Hydroxy-5-methylhex-4-enoyl-CoA. (2E)-5-Methylhexa-2,4-dienoyl-CoA + H2O <=> 3-Hydroxy-5-methylhex-4-enoyl-CoA (R08093, EC 4.2.1.17). Catalysed by enoyl-CoA hydratase: Dsui_1378; 3-hydroxyacyl-CoA dehydrogenase / enoyl-CoA hydratase / 3-hydroxybutyryl-CoA epimerase: Dsui_0323.
  3-Hydroxy-5-methylhex-4-enoyl-CoA <=> 5-Methyl-3-oxo-4-hexenoyl-CoA. 3-Hydroxy-5-methylhex-4-enoyl-CoA + NAD+ <=> 5-Methyl-3-oxo-4-hexenoyl-CoA + NADH + H+ (R08094, EC 1.1.1.35). Catalysed by 3-hydroxyacyl-CoA dehydrogenase / enoyl-CoA hydratase / 3-hydroxybutyryl-CoA epimerase: Dsui_0323.
  5-Methyl-3-oxo-4-hexenoyl-CoA <=> 3-Methylcrotonyl-CoA. 5-Methyl-3-oxo-4-hexenoyl-CoA + CoA <=> 3-Methylcrotonyl-CoA + Acetyl-CoA (R08095, EC 2.3.1.16). Catalysed by acetyl-CoA acyltransferase: Dsui_0317.
  O-Phospho-L-serine <=> 3-Phosphonooxypyruvate. O-Phospho-L-serine + 2-Oxoglutarate <=> 3-Phosphonooxypyruvate + L-Glutamate (R04173, EC 2.6.1.52). Catalysed by phosphoserine aminotransferase: Dsui_1939.
  2,3,4,5-Tetrahydrodipicolinate <=> (2S,4S)-4-Hydroxy-2,3,4,5-tetrahydrodipicolinate. 2,3,4,5-Tetrahydrodipicolinate + NAD+ + H2O <=> (2S,4S)-4-Hydroxy-2,3,4,5-tetrahydrodipicolinate + NADH + H+ (R04198, EC 1.17.1.8). Catalysed by 4-hydroxy-tetrahydrodipicolinate reductase: Dsui_3066, Dsui_3274.
  2,3,4,5-Tetrahydrodipicolinate <=> (2S,4S)-4-Hydroxy-2,3,4,5-tetrahydrodipicolinate. 2,3,4,5-Tetrahydrodipicolinate + NADP+ + H2O <=> (2S,4S)-4-Hydroxy-2,3,4,5-tetrahydrodipicolinate + NADPH + H+ (R04199, EC 1.17.1.8). Catalysed by 4-hydroxy-tetrahydrodipicolinate reductase: Dsui_3066, Dsui_3274.
  Protoanemonin <=> cis-Acetylacrylate. Protoanemonin + H2O <=> cis-Acetylacrylate (R05510, EC 3.1.1.45). Catalysed by carboxymethylenebutenolidase: Dsui_0436.
  2,3,4,5-Tetrahydrodipicolinate <=> N-Succinyl-2-L-amino-6-oxoheptanedioate. Succinyl-CoA + 2,3,4,5-Tetrahydrodipicolinate + H2O <=> CoA + N-Succinyl-2-L-amino-6-oxoheptanedioate (R04365, EC 2.3.1.117). Catalysed by 2,3,4,5-tetrahydropyridine-2,6-dicarboxylate N-succinyltransferase: Dsui_2709.
  N-Succinyl-LL-2,6-diaminoheptanedioate <=> N-Succinyl-2-L-amino-6-oxoheptanedioate. N-Succinyl-LL-2,6-diaminoheptanedioate + 2-Oxoglutarate <=> N-Succinyl-2-L-amino-6-oxoheptanedioate + L-Glutamate (R04475, EC 2.6.1.17). Catalysed by acetylornithine/N-succinyldiaminopimelate aminotransferase: Dsui_0023, Dsui_3250; N-succinyldiaminopimelate aminotransferase: Dsui_2708.
  cis-4-Carboxymethylenebut-2-en-4-olide <=> 2-Maleylacetate. cis-4-Carboxymethylenebut-2-en-4-olide + H2O <=> 2-Maleylacetate (R03893, EC 3.1.1.45). Catalysed by carboxymethylenebutenolidase: Dsui_0436.
  Chloroacetaldehyde <=> Chloroacetic acid. Chloroacetaldehyde + NAD+ + H2O <=> Chloroacetic acid + NADH + H+ (R05286, EC 1.2.1.3). Catalysed by aldehyde dehydrogenase (NAD+): Dsui_0105.
  Chloroacetic acid <=> Glycolate. Chloroacetic acid + H2O <=> Glycolate + Hydrochloric acid (R05287, EC 3.8.1.2). Catalysed by 2-haloacid dehalogenase: Dsui_0017.
  trans-3-Chloro-2-propene-1-ol <=> trans-3-Chloroallyl aldehyde. trans-3-Chloro-2-propene-1-ol + NAD+ <=> trans-3-Chloroallyl aldehyde + NADH + H+ (R05233, EC 1.1.1.1). Catalysed by alcohol dehydrogenase, propanol-preferring: Dsui_2228.
  trans-3-Chloroallyl aldehyde <=> trans-3-Chloroacrylic acid. trans-3-Chloroallyl aldehyde + H2O <=> trans-3-Chloroacrylic acid + 2 H+ (R05237, EC 1.2.1.3). Catalysed by aldehyde dehydrogenase (NAD+): Dsui_0105.
  cis-3-Chloro-2-propene-1-ol <=> cis-3-Chloroallyl aldehyde. cis-3-Chloro-2-propene-1-ol + NAD+ <=> cis-3-Chloroallyl aldehyde + NADH + H+ (R05234, EC 1.1.1.1). Catalysed by alcohol dehydrogenase, propanol-preferring: Dsui_2228.
  cis-3-Chloroallyl aldehyde <=> cis-3-Chloroacrylic acid. cis-3-Chloroallyl aldehyde + H2O <=> cis-3-Chloroacrylic acid + 2 H+ (R05238, EC 1.2.1.3). Catalysed by aldehyde dehydrogenase (NAD+): Dsui_0105.
  Benzoylacetyl-CoA <=> Benzoyl-CoA. Benzoylacetyl-CoA + CoA <=> Benzoyl-CoA + Acetyl-CoA (R05506, EC 2.3.1.16). Catalysed by acetyl-CoA acyltransferase: Dsui_0317.
  cis-2-Chloro-4-carboxymethylenebut-2-en-1,4-olide <=> 2-Chloromaleylacetate. cis-2-Chloro-4-carboxymethylenebut-2-en-1,4-olide + H2O <=> 2-Chloromaleylacetate (R05511, EC 3.1.1.45). Catalysed by carboxymethylenebutenolidase: Dsui_0436.
  trans-4-Carboxymethylenebut-2-en-4-olide <=> 2-Maleylacetate. trans-4-Carboxymethylenebut-2-en-4-olide + H2O <=> 2-Maleylacetate (R06838, EC 3.1.1.45). Catalysed by carboxymethylenebutenolidase: Dsui_0436.
  (4S,7R)-4-Isopropenyl-7-methyl-2-oxo-oxepanone <=> (3S)-6-Hydroxy-3-isopropenyl-heptanoate. (4S,7R)-4-Isopropenyl-7-methyl-2-oxo-oxepanone + H2O <=> (3S)-6-Hydroxy-3-isopropenyl-heptanoate (R06392, EC 3.1.1.83). Catalysed by epsilon-lactone hydrolase: Dsui_1821.
  2,5-Dichloro-carboxymethylenebut-2-en-4-olide <=> 2,5-Dichloro-4-oxohex-2-enedioate. 2,5-Dichloro-carboxymethylenebut-2-en-4-olide + H2O <=> 2,5-Dichloro-4-oxohex-2-enedioate (R06835, EC 3.1.1.45). Catalysed by carboxymethylenebutenolidase: Dsui_0436.
  1-Hydroxymethylnaphthalene <=> 1-Naphthaldehyde. 1-Hydroxymethylnaphthalene + NAD+ <=> 1-Naphthaldehyde + NADH + H+ (R06917, EC 1.1.1.1). Catalysed by alcohol dehydrogenase, propanol-preferring: Dsui_2228.
  (2-Naphthyl)methanol <=> 2-Naphthaldehyde. (2-Naphthyl)methanol + NAD+ <=> 2-Naphthaldehyde + NADH + H+ (R06927, EC 1.1.1.1). Catalysed by alcohol dehydrogenase, propanol-preferring: Dsui_2228.
  Trinitrotoluene <=> 4-Hydroxylamino-2,6-dinitrotoluene. Trinitrotoluene + 2 NADPH + 2 H+ <=> 4-Hydroxylamino-2,6-dinitrotoluene + 2 NADP+ + H2O (R08014, EC 1.-.-.-). Catalysed by nitroreductase / dihydropteridine reductase: Dsui_3297; N-ethylmaleimide reductase: Dsui_1877.
  2,4-Diamino-6-nitrotoluene <=> 2,4-Diamino-6-hydroxylaminotoluene (R08034, EC 1.12.99.6). Catalysed by hydrogenase large subunit: Dsui_3009; hydrogenase small subunit: Dsui_3012; uptake hydrogenase small subunit: Dsui_1153; uptake hydrogenase large subunit: Dsui_1152.
  Trinitrotoluene <=> 4-Hydroxylamino-2,6-dinitrotoluene. Trinitrotoluene + 2 NADH + 2 H+ <=> 4-Hydroxylamino-2,6-dinitrotoluene + 2 NAD+ + H2O (R08017, EC 1.-.-.-). Catalysed by nitroreductase / dihydropteridine reductase: Dsui_3297; N-ethylmaleimide reductase: Dsui_1877.
  Trinitrotoluene <=> 2-Hydroxylamino-4,6-dinitrotoluene. Trinitrotoluene + 2 NADH + 2 H+ <=> 2-Hydroxylamino-4,6-dinitrotoluene + 2 NAD+ + H2O (R08042, EC 1.-.-.-). Catalysed by nitroreductase / dihydropteridine reductase: Dsui_3297; N-ethylmaleimide reductase: Dsui_1877.
  5-Fluoromuconolactone <=> 2-Maleylacetate. 5-Fluoromuconolactone + H2O <=> 2-Maleylacetate + Hydrofluoric acid (R08120, EC 3.1.1.45). Catalysed by carboxymethylenebutenolidase: Dsui_0436.
  4-Fluoromuconolactone <=> 2-Maleylacetate. 4-Fluoromuconolactone + H2O <=> 2-Maleylacetate + Hydrofluoric acid (R08121, EC 3.1.1.45). Catalysed by carboxymethylenebutenolidase: Dsui_0436.
  2,3,5-Trichlorodienelactone <=> 2,3,5-Trichloromaleylacetate. 2,3,5-Trichlorodienelactone + H2O <=> 2,3,5-Trichloromaleylacetate (R09136, EC 3.1.1.45). Catalysed by carboxymethylenebutenolidase: Dsui_0436.
  3-Chloro-2-methyldienelactone <=> 3-Chloro-2-methylmaleylacetate. 3-Chloro-2-methyldienelactone + H2O <=> 3-Chloro-2-methylmaleylacetate (R09220, EC 3.1.1.45). Catalysed by carboxymethylenebutenolidase: Dsui_0436.
  2-Chloro-5-methyl-cis-dienelactone <=> 2-Chloro-5-methylmaleylacetate. 2-Chloro-5-methyl-cis-dienelactone + H2O <=> 2-Chloro-5-methylmaleylacetate (R09222, EC 3.1.1.45). Catalysed by carboxymethylenebutenolidase: Dsui_0436.
  Oxamate <=> Ammonia + Oxalate. Oxamate + H2O <=> Oxalate + Ammonia (R11617, EC 3.5.1.126). Catalysed by oxamate amidohydrolase: Dsui_0417.
  3,24-Dioxocholest-4-en-26-oyl-CoA <=> 3-Oxochol-4-en-24-oyl-CoA. 3,24-Dioxocholest-4-en-26-oyl-CoA + CoA <=> 3-Oxochol-4-en-24-oyl-CoA + Propanoyl-CoA (R13467, EC 2.3.1.16). Catalysed by acetyl-CoA acyltransferase: Dsui_0317.
  3,22-Dioxochol-4-en-24-oyl-CoA <=> 3-Oxopregnene-20-carboxyl-CoA. 3,22-Dioxochol-4-en-24-oyl-CoA + CoA <=> 3-Oxopregnene-20-carboxyl-CoA + Acetyl-CoA (R13471, EC 2.3.1.16). Catalysed by acetyl-CoA acyltransferase: Dsui_0317.
  3-[(3aS,4S,5R,7aS)-5-Hydroxy-7a-methyl-1-oxooctahydro-1H-inden-4-yl]-3-oxopropanoyl-CoA <=> (3aS,4S,5R,7aS)-5-Hydroxy-7a-methyl-1-oxooctahydro-1H-indene-4-carboxyl-CoA + Acetyl-CoA. 3-[(3aS,4S,5R,7aS)-5-Hydroxy-7a-methyl-1-oxooctahydro-1H-inden-4-yl]-3-oxopropanoyl-CoA + CoA <=> (3aS,4S,5R,7aS)-5-Hydroxy-7a-methyl-1-oxooctahydro-1H-indene-4-carboxyl-CoA + Acetyl-CoA (R13479, EC 2.3.1.16). Catalysed by acetyl-CoA acyltransferase: Dsui_0317.
  9-Carboxy-6-methyl-3,7-dioxononanoyl-CoA <=> 7-Carboxy-4-methyl-5-oxoheptanoyl-CoA. 9-Carboxy-6-methyl-3,7-dioxononanoyl-CoA + CoA <=> 7-Carboxy-4-methyl-5-oxoheptanoyl-CoA + Acetyl-CoA (R13483, EC 2.3.1.16). Catalysed by acetyl-CoA acyltransferase: Dsui_0317.
  4-Nitrobenzoate <=> 4-Hydroxylaminobenzoate. 4-Nitrobenzoate + 2 NADPH + 2 H+ <=> 4-Hydroxylaminobenzoate + 2 NADP+ + H2O (R13557, EC 1.7.1.-). Catalysed by 4-nitrobenzoate reductase: Dsui_1106.

[Other genes on the map]
  Dsui_1115: alpha-methylacyl-CoA racemase [K01796; EC 5.1.99.4]
  Dsui_2376: ferredoxin, 2Fe-2S type, ISC system [K04755]

[Modules complete in this genome]
  Denitrification, nitrate => nitrogen (M00529)
  Assimilatory nitrate reduction, nitrate => ammonia (M00531)
  Phosphate acetyltransferase-acetate kinase pathway, acetyl-CoA => acetate (M00579)
  CAM (Crassulacean acid metabolism), dark (M00168)
  Nitrogen fixation, nitrogen => ammonia (M00175)
  Sulfide oxidation, sulfide => sulfur (M00985)
